Organism: Homo sapiens
Category: Metabolite Pathway / Metabolic

Summary
A triglyceride (TG, triacylglycerol, TAG, or triacylglyceride) is an ester derived from glycerol and three fatty acids. Triglycerides are the main constituents of body fat in humans and other animals, as well as vegetable fat. They are also present in the blood to enable the bidirectional transference of adipose fat and blood glucose from the liver, and are a major component of human skin oils. (Wikipedia) De novo biosynthesis of triglycerides is also known as the phosphatidic acid pathway, and it is mainly associated with the liver and adipose tissue. All membrane-localized enzymes are coloured dark green in the image. First, dihydroxyacetone phosphate (or glycerone phosphate) from glycolysis is used by the cytosolic enzyme glycerol-3-phosphate dehydrogenase [NAD(+)] to synthesize sn-glycerol 3-phosphate. Second, the mitochondrial outer membrane enzyme glycerol-3-phosphate acyltransferase esterifies an acyl-group to the sn-1 position of sn-glycerol 3-phosphate to form 1-acyl-sn-glycerol 3-phosphate (lysophosphatidic acid or LPA). The next three steps are localized to the endoplasmic reticulum membrane. The enzyme 1-acyl-sn-glycerol-3-phosphate acyltransferase converts LPA into phosphatidic acid (1,2-diacyl-sn-glycerol 3-phosphate) by esterifying an acyl-group to the sn-2 position of the glycerol backbone. Next, magnesium-dependent phosphatidate phosphatase catalyzes the conversion of phosphatidic acid into diacylglycerol. Last, the enzyme diacylglycerol O-acyltransferase synthesizes triacylglycerol from diacylglycerol and a fatty acyl-CoA.

Reactions and transport
1. NADH + Dihydroxyacetone phosphate + Hydrogen Ion => NAD + Glycerol 3-phosphate; catalyst: Glycerol-3-phosphate dehydrogenase [NAD(+)], cytoplasmic (GPD1)
2. Octanoyl-CoA + Glycerol 3-phosphate => Coenzyme A + LPA(8:0/0:0); catalyst: Glycerol-3-phosphate acyltransferase 1, mitochondrial (GPAM)
3. LPA(8:0/0:0) + Octanoyl-CoA => Coenzyme A + PA(8:0/8:0); catalyst: 1-acyl-sn-glycerol-3-phosphate acyltransferase alpha (AGPAT1)
4. PA(8:0/8:0) + Water => DG(8:0/8:0/0:0) + Phosphate; catalyst: Phosphatidate phosphatase LPIN1 (LPIN1)
5. Anteisoheptadecanoyl-CoA + DG(8:0/8:0/0:0) => Coenzyme A + TG(8:0/8:0/a-17:0); catalyst: Diacylglycerol O-acyltransferase 1 (DGAT1)

Linked pathways
Glycolysis via Dihydroxyacetone phosphate

Proteins
Glycerol-3-phosphate acyltransferase 1, mitochondrial (GPAM, Q9HCL2); Glycerol-3-phosphate dehydrogenase [NAD(+)], cytoplasmic (GPD1, P21695); 1-acyl-sn-glycerol-3-phosphate acyltransferase alpha (AGPAT1, Q99943); Diacylglycerol O-acyltransferase 1 (DGAT1, O75907); Phosphatidate phosphatase LPIN1 (LPIN1, Q14693)

Metabolites
Anteisoheptadecanoyl-CoA; Coenzyme A; DG(8:0/8:0/0:0); Dihydroxyacetone phosphate; Glycerol 3-phosphate; Hydrogen Ion; LPA(8:0/0:0); NAD; NADH; Octanoyl-CoA; PA(8:0/8:0); Phosphate; TG(8:0/8:0/a-17:0); Water

References
PMID 18238778, PMID 21873652, PMID 16214399, PMID 8944226, PMID 24549054, PMID 7772607, PMID 14702039, PMID 17974005

Pathway: De Novo Triacylglycerol Biosynthesis TG(8:0/8:0/a-17:0) (SMP0037357, PW038260)